Plant polysaccharide degradation in Dyadobacter fermentans DSM 18053
Subsystem of AGORA 1.03 Dyadobacter fermentans DSM 18053, a genome-scale metabolic model of Dyadobacter fermentans DSM 18053. It holds 7 reactions and 4 genes.

1. Inulin degradation by beta-2->1-fructanase
   29 H2O + Chicory inulin, 30 monosaccharide units (29 fru, 1 glc) on average → 29 D-Fructose + D-glucose  (cytosol)

2. Alpha-galactosidase (EC 3.2.1.22)
   H2O + mannotriose (beta-1,4) ⇌ D-Galactose + Melibiose  (cytosol)
   Genes: g.1690.peg.4715

3. a-galactosidase (stachyose)
   H2O + Stachyose ⇌ D-Galactose + Raffinose  (cytosol)
   Genes: g.1690.peg.4715

4. Raffinose galactohydrolase, EC 3.2.1, 3.2.1.22
   H2O + Raffinose → D-Galactose + Sucrose  (cytosol)
   Genes: g.1690.peg.4715

5. sucrose hydrolyzing enzyme, EC 2.4.1.10, 2.4.1.4, 2.4.1.9
   H2O + Sucrose → D-Fructose + D-glucose  (cytosol)
   Genes: g.1690.peg.1919 or g.1690.peg.210

6. raffinose hydrolyzing enzyme, EC 3.2.1.26
   H2O + Raffinose → D-Fructose + Melibiose  (cytosol)
   Genes: g.1690.peg.802

7. a-galactosidase (melibiose), EC 3.2.1.22
   H2O + Melibiose → D-Galactose + D-glucose  (cytosol)
   Genes: g.1690.peg.4715